One subsystem of B_producta (DriesClose/Validation-PaRMMoSaHN), a genome-scale metabolic model of an organism or community that the file does not name: 6 reactions and 3 genes.

reaction | equation | compartment | EC | gene rule | PMID
Dodecanoyl-[acyl-carrier-protein] hydrolase | H2O + Dodecanoyl-ACP -> H+ + ACP + ddca | cytosol | 3.1.2.21 | OCPOBL_13920 or OCPOBL_17075 or OCPOBL_28505 | -
fatty-acyl-ACP hydrolase | H2O + Decanoyl-ACP -> H+ + ACP + Decanoate | cytosol | 3.1.2.14 | - | -
fatty-acyl-ACP hydrolase | H2O + Myristoyl-ACP -> H+ + ACP + Myristic acid | cytosol | 3.1.2.14 | - | -
fatty-acyl-ACP hydrolase | H2O + Octanoyl-ACP -> H+ + ACP + octanoate | cytosol | 3.1.2.14 | - | -
fatty-acyl-ACP hydrolase | H2O + Octadecanoyl-ACP -> H+ + ACP + ocdca | cytosol | 3.1.2.14 | - | -
RXN-9548 | H2O + Stearoyl-[acyl-carrier protein] -> H+ + ACP + ocdca | cytosol | 3.1.2.14 | - | -

Subsystem: palmitoleate biosynthesis II (plants and bacteria)